One subsystem of KBase model GCF_000019165.1, a genome-scale metabolic model of Heliomicrobium modesticaldum Ice1: 3 reactions and 7 genes.
The model file names no subsystems; reactions are grouped by the subsystem or pathway that their identifiers have in BiGG, VMH, KEGG or MetaCyc, so a group may be only a fragment of its pathway.

1. ATP:D-tagatose-6-phosphate 1-phosphotransferase, EC 2.7.1.11, 2.7.1.144, 2.7.1.56
   ATP + D-Tagatose 6-phosphate <=> ADP + H+ + D-Tagatose 1,6-biphosphate  (cytosol)
   Genes: HM1_RS00450 and HM1_RS00345

2. UDPglucose 4-epimerase, EC 5.1.3.2
   UDP-glucose <=> UDP-galactose  (cytosol)
   Genes: HM1_RS03285 and HM1_RS03755 and HM1_RS04175 and HM1_RS03565

3. UDP-D-galactopyranose furanomutase, EC 5.4.99.9
   UDP-galactose <=> UDP-D-galacto-1,4-furanose  (cytosol)
   Genes: HM1_RS03315

Subsystem: Galactose metabolism